metacyc:2-methylpropene degradation in Pseudomonas putida KT2440
Subsystem of Pseudomonas putida KT2440 (brsynth/rptools), a genome-scale metabolic model of Pseudomonas putida KT2440. It holds 3 reactions and 5 genes.

1. RDE884053, EC 1.1.1.35
   (3S)-hydroxybutanoyl-CoA + NAD(+) → H(+) + NADH + acetoacetyl-CoA  (cytoplasm)
   Genes: FADB_PSEPK or Q88KS5_PSEPK
   Rhea 30799, 30800; KEGG R01975; MetaNetX MNXR100541

2. R43732CB3_1, EC 2.3.1.9
   CoA + acetoacetyl-CoA → 2 acetyl-CoA  (cytoplasm)
   Genes: FADA_PSEPK or Q88KS4_PSEPK
   Rhea 21036, 21037; KEGG R00238; MetaNetX MNXR95194

3. R43732CB3_2, EC 2.3.1.9
   CoA + acetoacetyl-CoA ⇌ 2 acetyl-CoA  (cytoplasm)
   Genes: Q88L84_PSEPK
   Rhea 21036, 21037; KEGG R00238; MetaNetX MNXR95194

Genes: FADA_PSEPK, Q88KS4_PSEPK, Q88L84_PSEPK, FADB_PSEPK, Q88KS5_PSEPK